KBase model GCF_000583875.1: Alanine, aspartate and glutamate metabolism
Organism: Chlamydia avium 10DC88
5 reactions and 2 genes.
The model file names no subsystems; reactions are grouped by the subsystem or pathway that their identifiers have in BiGG, VMH, KEGG or MetaCyc, so a group may be only a fragment of its pathway.

- L-Glutamine + D-fructose-6-phosphate <=> L-Glutamate + D-Glucosamine phosphate in the cytosol. L-glutamine:D-fructose-6-phosphate isomerase (deaminating) (EC 2.6.1.16), encoded by RT28_RS02720.
- 2-Oxoglutarate + L-Aspartate <=> L-Glutamate + Oxaloacetate in the cytosol. L-Aspartate:2-oxoglutarate aminotransferase (EC 2.6.1.1), encoded by RT28_RS03855.
- ATP + NH3 + L-Aspartate => PPi + AMP + 2 H+ + L-Asparagine in the cytosol. L-Aspartate:ammonia ligase (AMP-forming) (EC 6.3.1.1, 6.3.5.4), no gene assigned.
- CO2 + NH3 + L-Aspartate => H2O + 2 H+ + N-Carbamoyl-L-aspartate in the cytosol. N-Carbamoyl-L-aspartate amidohydrolase (EC 3.5.1.7), no gene assigned.
- Pyruvate + Glycine => L-Alanine + Glyoxalate in the cytosol. L-Alanine:glyoxylate aminotransferase (EC 2.6.1.44), no gene assigned.